EMBL GEMs Rubrobacter aplysinae RV113: Nucleotide Salvage Pathway
Organism: Rubrobacter aplysinae RV113
80 reactions and 42 genes.
The model file names no subsystems; reactions are grouped by the subsystem or pathway that their identifiers have in BiGG, VMH, KEGG or MetaCyc, so a group may be only a fragment of its pathway.

- AMP + ATP <-> 2 ADP in the cytosol. Adenylate kinase (EC 2.7.4.3), encoded by WP_047863918.1 or WP_047865341.1.
- AMP + GTP <-> ADP + GDP in the cytosol. Adentylate kinase (GTP) (EC 2.7.4.4), encoded by WP_047863918.1 or WP_047865341.1.
- ATP -> CAMP + Diphosphate in the cytosol. Adenylate cyclase (EC 4.6.1.1), encoded by WP_047866080.1.
- CAMP + H2O -> AMP + H+ in the cytosol. 3',5'-cyclic-nucleotide phosphodiesterase (EC 3.1.4.53), encoded by WP_084709434.1.
- ATP + H+ + H2O -> ITP + Ammonium in the cytosol. ATP amine hydrolysis (spontaneous) (EC 3.5.4.18), spontaneous (no gene).
- AMP + ITP <-> ADP + IDP in the cytosol. Adentylate kinase (ITP), encoded by WP_047863918.1 or WP_047865341.1.
- H2O + ITP -> H+ + IMP + Diphosphate in the cytosol. Nucleoside triphosphate pyrophosphorylase (itp) (EC 3.6.1.8), encoded by WP_084709649.1.
- H2O + IMP -> Inosine + Phosphate in the cytosol. 5'-nucleotidase (IMP) (EC 3.1.3.5), encoded by WP_047866283.1.
- Inosine + Phosphate <-> Hypoxanthine + Alpha-D-Ribose 1-phosphate in the cytosol. Purine-nucleoside phosphorylase (Inosine) (EC 2.4.2.15), encoded by WP_047864545.1.
- H2O + Hypoxanthine + NAD+ -> H+ + NADH + Xanthine in the cytosol. Hypoxanthine dehydrogenase (EC 1.17.1.4), encoded by WP_047864820.1 or WP_084709226.1.
- Phosphate + Xanthosine <-> Alpha-D-Ribose 1-phosphate + Xanthine in the cytosol. Purine-nucleoside phosphorylase (Xanthosine) (EC 2.4.2.1), encoded by WP_047864545.1.
- Adenosine + Phosphate <-> Adenine + Alpha-D-Ribose 1-phosphate in the cytosol. Purine-nucleoside phosphorylase (Adenosine) (EC 2.4.2.1), encoded by WP_047864545.1.
- Adenine + H+ + H2O -> Hypoxanthine + Ammonium in the cytosol. Adenine deaminase (EC 3.5.4.2), encoded by WP_084709447.1.
- Hypoxanthine + 5-Phospho-alpha-D-ribose 1-diphosphate -> IMP + Diphosphate in the cytosol. Hypoxanthine phosphoribosyltransferase (Hypoxanthine) (EC 2.4.2.8), encoded by WP_047863866.1.
- Deoxyinosine + Phosphate <-> 2-Deoxy-D-ribose 1-phosphate + Hypoxanthine in the cytosol. Purine-nucleoside phosphorylase (Deoxyinosine) (EC 2.4.2.4), encoded by WP_047864545.1.
- Deoxyuridine + Phosphate <-> 2-Deoxy-D-ribose 1-phosphate + Uracil in the cytosol. Deoxyuridine phosphorylase (EC 2.4.2.4), encoded by WP_047864545.1 or WP_084709294.1.
- Deoxyadenosine + Phosphate <-> 2-Deoxy-D-ribose 1-phosphate + Adenine in the cytosol. Purine-nucleoside phosphorylase (Deoxyadenosine) (EC 2.4.2.1), encoded by WP_047864545.1.
- Deoxyguanosine + Phosphate <-> 2-Deoxy-D-ribose 1-phosphate + Guanine in the cytosol. Purine-nucleoside phosphorylase (Deoxyguanosine) (EC 2.4.2.4), encoded by WP_047864545.1.
- Phosphate + Thymidine <-> 2-Deoxy-D-ribose 1-phosphate + Thymine in the cytosol. Thymidine phosphorylase (EC 2.4.2.4), encoded by WP_084709294.1.
- Guanine + H+ + H2O -> Ammonium + Xanthine in the cytosol. Guanine deaminase (EC 3.5.4.3), encoded by WP_047866533.1.
- H2O + NAD+ + Xanthine -> H+ + NADH + Urate in the cytosol. Xanthine dehydrogenase (EC 1.17.1.4), encoded by WP_047864820.1 or WP_084709226.1.
- Guanine + 5-Phospho-alpha-D-ribose 1-diphosphate -> GMP + Diphosphate in the cytosol. Guanine phosphoribosyltransferase (EC 2.4.2.8), encoded by WP_047863866.1 or WP_047866418.1.
- ATP + GMP <-> ADP + GDP in the cytosol. Guanylate kinase (GMP:ATP) (EC 2.7.4.8), encoded by WP_047866335.1.
- GMP + H2O -> Guanosine + Phosphate in the cytosol. 5'-nucleotidase (GMP) (EC 3.1.3.5), encoded by WP_047866283.1.
- Guanosine + Phosphate <-> Guanine + Alpha-D-Ribose 1-phosphate in the cytosol. Purine-nucleoside phosphorylase (Guanosine) (EC 2.4.2.15), encoded by WP_047864545.1.
- Phosphate + Uridine <-> Alpha-D-Ribose 1-phosphate + Uracil in the cytosol. Pyrimidine-nucleoside phosphorylase (uracil) (EC 2.4.2.3), encoded by WP_084709294.1.
- 5-Phospho-alpha-D-ribose 1-diphosphate + Uracil -> Diphosphate + UMP in the cytosol. Uracil phosphoribosyltransferase (EC 2.4.2.9), encoded by WP_047864988.1 or WP_084709678.1.
- H2O + UMP -> Phosphate + Uridine in the cytosol. 5'-nucleotidase (UMP) (EC 3.1.3.5), encoded by WP_047866283.1 or WP_084709129.1.
- ATP + UMP <-> ADP + UDP in the cytosol. UMP kinase (EC 2.7.4.4), encoded by WP_047865880.1 or WP_047866445.1.
- Adenine + 5-Phospho-alpha-D-ribose 1-diphosphate -> AMP + Diphosphate in the cytosol. Adenine phosphoribosyltransferase (EC 2.4.2.8), encoded by WP_047866418.1.
- Cytosine + H+ + H2O -> Ammonium + Uracil in the cytosol. Cytosine deaminase (EC 3.5.4.1), encoded by WP_047865189.1 or WP_047866030.1.
- ATP + CMP <-> ADP + CDP in the cytosol. Cytidylate kinase (CMP) (EC 2.7.4.25), encoded by WP_047866445.1.
- ATP + CDP <-> ADP + CTP in the cytosol. Nucleoside-diphosphate kinase (ATP:CDP) (EC 2.7.4.6), encoded by WP_047865111.1 or WP_047865341.1.
- CTP + H2O -> CMP + H+ + Diphosphate in the cytosol. Nucleoside triphosphate pyrophosphorylase (ctp) (EC 3.6.1.8), encoded by WP_047863860.1 or WP_053057600.1.
- CDP + H+ + Phosphoenolpyruvate -> CTP + Pyruvate in the cytosol. Pyruvate kinase(4) (EC 2.7.1.40), encoded by WP_084709297.1.
- CDP + Reduced thioredoxin -> DCDP + H2O + Oxidized thioredoxin in the cytosol. Ribonucleoside-diphosphate reductase (CDP) (EC 1.17.4.1), encoded by WP_047866252.1 or WP_084709411.1.
- ATP + DCMP <-> ADP + DCDP in the cytosol. Cytidylate kinase (dCMP) (EC 2.7.4.25), encoded by WP_047866445.1.
- ATP + DCDP <-> ADP + DCTP in the cytosol. Nucleoside-diphosphate kinase (ATP:dCDP) (EC 2.7.4.6), encoded by WP_047865111.1 or WP_047865341.1.
- DCTP + H2O -> DCMP + H+ + Diphosphate in the cytosol. Nucleoside triphosphate pyrophosphorylase (dctp) (EC 3.6.1.65), encoded by WP_047863860.1 or WP_053057600.1.
- DCMP + H2O -> Deoxycytidine + Phosphate in the cytosol. 5'-nucleotidase (dCMP) (EC 3.1.3.89), encoded by WP_047866283.1.
- Deoxycytidine + H+ + H2O -> Deoxyuridine + Ammonium in the cytosol. Deoxycytidine deaminase (EC 3.5.4.5), encoded by WP_047866644.1.
- ATP + DAMP <-> ADP + DADP in the cytosol. Deoxyadenylate kinase (EC 2.7.4.3), encoded by WP_047863918.1 or WP_047865341.1 or WP_084709192.1.
- ATP + DADP <-> ADP + DATP in the cytosol. Nucleoside-diphosphate kinase (ATP:dADP) (EC 2.7.4.6), encoded by WP_047865111.1 or WP_047865341.1.
- DATP + H+ + H2O -> DITP + Ammonium in the cytosol. DATP amine hydrolysis (spontaneous), spontaneous (no gene).
- DITP + H2O -> DIMP + H+ + Diphosphate in the cytosol. Nucleoside triphosphate pyrophosphorylase (ditp) (EC 3.6.1.66), no gene assigned.
- DIMP + H2O -> Deoxyinosine + Phosphate in the cytosol. 5'-nucleotidase (dIMP), encoded by WP_047866283.1.
- 2 GTP -> 2 Diphosphate + Cyclic diguanosine monophosphate in the cytosol. Diguanylate cyclase, encoded by WP_047864594.1 or WP_047864606.1 or WP_053057680.1 or WP_053057803.1 or WP_084709232.1.
- GTP + 2 H2O -> GMP + 2 H+ + 2 Phosphate in the cytosol. GTP diphosphohydrolase (EC 3.6.1.5), encoded by WP_084709584.1.
- GTP + H+ + H2O -> Ammonium + XTP in the cytosol. GTP amine hydrolysis (spontaneous), spontaneous (no gene).
- H2O + XTP -> H+ + Diphosphate + Xanthosine 5'-phosphate in the cytosol. Nucleoside triphosphate pyrophosphorylase (xtp) (EC 3.6.1.66), encoded by WP_084709649.1.
- H2O + Xanthosine 5'-phosphate -> Phosphate + Xanthosine in the cytosol. 5'-nucleotidase (XMP) (EC 3.1.3.5), encoded by WP_047866283.1.
- H2O + 5-Phosphoguanylyl(3->5)guanosine -> 2 GMP + H+ in the cytosol. Linear diguanylate phosphodiesterase, no gene assigned.
- ATP + GDP <-> ADP + GTP in the cytosol. Nucleoside-diphosphate kinase (ATP:GDP) (EC 2.7.4.6), encoded by WP_047865111.1 or WP_047865341.1.
- ATP + UDP <-> ADP + UTP in the cytosol. Nucleoside-diphosphate kinase (ATP:UDP) (EC 2.7.4.6), encoded by WP_047865111.1 or WP_047865341.1.
- H2O + UTP -> H+ + Diphosphate + UMP in the cytosol. Nucleoside triphosphate pyrophosphorylase (utp) (EC 3.6.1.8), encoded by WP_084709649.1.
- ATP + H+ + Nicotinate D-ribonucleotide <-> Deamino-NAD+ + Diphosphate in the cytosol. Nicotinate-nucleotide adenylyltransferase (EC 2.7.7.18), encoded by WP_053057735.1 or WP_053058146.1.
- CMP + H2O -> Cytidine + Phosphate in the cytosol. 5'-nucleotidase (CMP) (EC 3.1.3.91), encoded by WP_047866283.1.
- Cytidine + H+ + H2O -> Ammonium + Uridine in the cytosol. Cytidine deaminase (EC 3.5.4.5), encoded by WP_047866644.1.
- DAMP + H2O -> Deoxyadenosine + Phosphate in the cytosol. 5'-nucleotidase (dAMP) (EC 3.1.3.89), encoded by WP_047866283.1.
- AMP + H2O -> Adenosine + Phosphate in the cytosol. 5'-nucleotidase (AMP) (EC 3.1.3.5), encoded by WP_047866283.1.
- Adenosine + ATP -> ADP + AMP + H+ in the cytosol. Adenosine kinase (EC 2.7.1.74), encoded by WP_047863918.1 or WP_047865341.1.
- GTP + H2O -> GMP + H+ + Diphosphate in the cytosol. Nucleoside triphosphate pyrophosphorylase (gtp) (EC 3.6.1.8), encoded by WP_084709649.1.
- H+ + Phosphoenolpyruvate + UDP -> Pyruvate + UTP in the cytosol. Pyruvate kinase(2) (EC 2.7.1.40), encoded by WP_084709297.1.
- GDP + H+ + Phosphoenolpyruvate -> GTP + Pyruvate in the cytosol. Pyruvate kinase(3) (EC 2.7.1.40), encoded by WP_084709297.1.
- ADP + Reduced thioredoxin -> DADP + H2O + Oxidized thioredoxin in the cytosol. Ribonucleoside-diphosphate reductase (ADP) (EC 1.17.4.1), encoded by WP_047866252.1 or WP_084709411.1.
- GDP + Reduced thioredoxin -> DGDP + H2O + Oxidized thioredoxin in the cytosol. Ribonucleoside-diphosphate reductase (GDP) (EC 1.17.4.1), encoded by WP_047866252.1 or WP_084709411.1.
- ATP + DGMP <-> ADP + DGDP in the cytosol. Deoxyguanylate kinase (dGMP:ATP) (EC 2.7.4.8), encoded by WP_047866335.1.
- ATP + DGDP <-> ADP + DGTP in the cytosol. Nucleoside-diphosphate kinase (ATP:dGDP) (EC 2.7.4.6), encoded by WP_047865111.1 or WP_047865341.1.
- DGTP + H2O -> DGMP + H+ + Diphosphate in the cytosol. Nucleoside triphosphate pyrophosphorylase (dgtp) (EC 3.6.1.19), encoded by WP_084709649.1.
- DGMP + H2O -> Deoxyguanosine + Phosphate in the cytosol. 5'-nucleotidase (dGMP) (EC 3.1.3.89), encoded by WP_047866283.1.
- DGTP + H2O -> Deoxyguanosine + Inorganic triphosphate in the cytosol. Nucleoside triphosphate tripolyhydrolase (EC 3.1.5.1), encoded by WP_053058151.1.
- Reduced thioredoxin + UDP -> DUDP + H2O + Oxidized thioredoxin in the cytosol. Ribonucleoside-diphosphate reductase (UDP) (EC 1.17.4.1), encoded by WP_047866252.1 or WP_084709411.1.
- ATP + DUDP <-> ADP + DUTP in the cytosol. Nucleoside-diphosphate kinase (ATP:dUDP) (EC 2.7.4.6), encoded by WP_047865111.1 or WP_047865341.1.
- DUTP + H2O -> DUMP + H+ + Diphosphate in the cytosol. DUTP diphosphatase (EC 3.6.1.23), encoded by WP_053057602.1 or WP_084709649.1.
- DUMP + H2O -> Deoxyuridine + Phosphate in the cytosol. 5'-nucleotidase (dUMP) (EC 3.1.3.89), encoded by WP_047866283.1 or WP_084709129.1.
- DUMP + 5,10-Methylenetetrahydrofolate -> 7,8-Dihydrofolate + DTMP in the cytosol. Thymidylate synthase (EC 2.1.1.45), encoded by WP_084709278.1.
- ATP + DTMP <-> ADP + DTDP in the cytosol. DTMP kinase (EC 2.7.4.9), encoded by WP_047865165.1.
- ATP + DTDP <-> ADP + DTTP in the cytosol. Nucleoside-diphosphate kinase (ATP:dTDP) (EC 2.7.4.6), encoded by WP_047865111.1 or WP_047865341.1.
- DTMP + H2O -> Phosphate + Thymidine in the cytosol. 5'-nucleotidase (dTMP) (EC 3.1.3.89), encoded by WP_047866283.1 or WP_084709129.1.
- ATP + DUMP <-> ADP + DUDP in the cytosol. Uridylate kinase (dUMP) (EC 2.7.4.9), encoded by WP_047865165.1 or WP_047865880.1 or WP_047866445.1.